717960.3 (emmamglass/Bacterial_Pathogens_GENRE_Database): fatty acid beta-oxidation II (peroxisome)
Organism: Faecalitalea cylindroides T2-87
3 reactions and 3 genes.
The model file names no subsystems; reactions are grouped by the subsystem or pathway that their identifiers have in BiGG, VMH, KEGG or MetaCyc, so a group may be only a fragment of its pathway.
Gene identifiers with a prefix, such as euc:EC1_11820, appear to be sequence matches in KEGG and can belong to other species.

1. Acyl-Coa Oxidase, EC 1.3.3.6
   Hexanoyl-CoA + O2 -> H2O2 + (2E)-Hexenoyl-CoA  (cytosol)
   Genes: euc:EC1_11820 or ctc:CTC_01387 or psyt:DSAG12_01122

2. Acyl-Coa Oxidase, EC 1.3.3.6
   Myristoyl-CoA + O2 -> H2O2 + (2E)-Tetradecenoyl-CoA  (cytosol)
   Genes: psyt:DSAG12_01122

3. Acyl-Coa Oxidase, EC 1.3.3.6
   O2 + Palmitoyl-CoA -> H2O2 + (2E)-Hexadecenoyl-CoA  (cytosol)
   Genes: psyt:DSAG12_01122

Genes: euc:EC1_11820, ctc:CTC_01387, psyt:DSAG12_01122